One subsystem of MAGs_co_12129 (ParkinsonLab/ChickenGIT_modeling), a genome-scale metabolic model of an organism or community that the file does not name: 5 reactions and 2 genes.

reaction | equation | compartment | EC | gene rule | PMID
alpha-D-Glucose 1-phosphate 1,6-phosphomutase | Glucose-1-phosphate <=> D-glucose-6-phosphate | cytosol | 5.4.2.2, 2.7.5.1 | MAGs_co_12129_fna12_53086_54549 | -
D-Ribose 1,5-phosphomutase | Ribose 1-phosphate <=> ribose-5-phosphate | cytosol | 5.4.2.7, 2.7.5.6 | MAGs_co_12129_fna12_53086_54549 or MAGs_co_12129_fna7_6947_5829 | -
alpha-D-Hexose 1-phosphate 1,6-phosphomutase | alpha-D-Hexose 1-phosphate <=> alpha-D-Hexose 6-phosphate | cytosol | 5.4.2.2, 2.7.5.1 | MAGs_co_12129_fna12_53086_54549 | -
alpha-D-glucose 1,6-phosphomutase | Glucose-1-phosphate <=> beta-D-Glucose 6-phosphate | cytosol | 5.4.2.2, 2.7.5.1 | MAGs_co_12129_fna12_53086_54549 | -
D-Ribose 1,5-phosphomutase | Ribose 1-phosphate <=> alpha-D-Ribose 5-phosphate | cytosol | 5.4.2.7, 2.7.5.6 | MAGs_co_12129_fna12_53086_54549 or MAGs_co_12129_fna7_6947_5829 | -

Subsystem: GDP-glucose biosynthesis